Nicotinate and nicotinamide metabolism in Listeria monocytogenes serotype 4b str. F2365
Subsystem of 265669.9 (emmamglass/PATHGENN), a genome-scale metabolic model of Listeria monocytogenes serotype 4b str. F2365. It holds 17 reactions and 22 genes.
The model file names no subsystems; reactions are grouped by the subsystem or pathway that their identifiers have in BiGG, VMH, KEGG or MetaCyc, so a group may be only a fragment of its pathway.
The model names genes by KEGG entries, such as lmo:lmo1586. These are probably homologs, not this organism's own genes.

reaction | equation | compartment | EC | gene rule | PMID
Rxnbwi-19.X | ATP + NAD <-> NADP + ADP + H+ | cytosol | 2.7.1.23 | lmo:lmo1586 or lmf:LMOf2365_0988 | -
L-Aspartate Oxidase | O2 + L-Aspartate -> Iminoaspartate + H2O2 | cytosol | 1.4.3.16 | lmf:LMOf2365_2048 | -
Quinolinate Synthase | Glycerone-phosphate + Iminoaspartate -> Quinolinate + 2 H2O + Phosphate + H+ | cytosol | 2.5.1.72 | lmf:LMOf2365_2050 or saga:M5M_19155 | -
NAD diphosphatase | H2O + NAD -> AMP + 2 H+ + Nicotinamide ribonucleotide | cytosol | 3.6.1.22, 3.6.1.9 | acra:BSY15_422 | -
Atp:Nicotinamide-Nucleotide Adenylyltransferase, Nucleus | Nicotinamide ribonucleotide + ATP <-> NAD + PPi | cytosol | 2.7.7.1, 2.7.7.18 | smf:Smon_0517 or mul:MUL_3692 or lmf:LMOf2365_1507 or lbw:C3V36_10360 | -
ATP:N-ribosylnicotinamide 5'-phosphotransferase | ATP + N-Ribosylnicotinamide <-> ADP + H+ + Nicotinamide ribonucleotide | cytosol | 2.7.1.22 | smf:Smon_0517 | -
Nicotinamide ribonucleotide phosphohydrolase | H2O + Nicotinamide ribonucleotide <-> Phosphate + N-Ribosylnicotinamide | cytosol | 3.1.3.5 | pdh:B9T62_01610 or lmf:LMOf2365_0148 or bck:BCO26_2186 | -
N-Ribosylnicotinamide:orthophosphate ribosyltransferase | N-Ribosylnicotinamide + Phosphate <-> Nicotinamide + H+ + Ribose 1-phosphate | cytosol | 2.4.2.1 | lmo:lmo1856 or lmf:LMOf2365_1983 | -
Nicotinamidase | H2O + Nicotinamide <-> NH3 + Niacin | cytosol | 3.5.1.19, 3.5.1.4 | lmf:LMOf2365_2544 | -
Nicotinate D-ribonucleoside:orthophosphate ribosyltransferase | Nicotinate D-ribonucleoside + Phosphate <-> Niacin + H+ + Ribose 1-phosphate | cytosol | 2.4.2.1 | lmo:lmo1856 or lmf:LMOf2365_1983 | -
Nicotinate Phosphoribosyltransferase | PPi + Nicotinate ribonucleotide <-> PRPP + Niacin | cytosol | 2.4.2.11 | aaxa:NCTC10138_01451 or lmf:LMOf2365_1106 | -
Nicotinamide-D-ribonucleotide amidohydrolase | H2O + Nicotinamide ribonucleotide <-> NH3 + Nicotinate ribonucleotide | cytosol | 3.5.1.42 | lmf:LMOf2365_1416 | -
Atp:Nicotinamide-Nucleotide Adenylyltransferase, Nucleus | Nicotinate ribonucleotide + ATP -> PPi + Deamido-NAD | cytosol | 2.7.7.1, 2.7.7.18 | smf:Smon_0517 or mul:MUL_3692 or lmf:LMOf2365_1507 or lbw:C3V36_10360 | -
Nad(+) Synthetase | Deamido-NAD + ATP + NH3 -> NAD + PPi + AMP + 2 H+ | cytosol | 6.3.1.5, 6.3.5.1 | ble:BleG1_2142 or lmn:LM5578_1176 | -
Deamino-NAD+ nucleotidohydrolase | H2O + Deamido-NAD <-> AMP + 2 H+ + Nicotinate ribonucleotide | cytosol | 3.6.1.22, 3.6.1.9 | acra:BSY15_422 | -
Nicotinate D-ribonucleotide phosphohydrolase | H2O + Nicotinate ribonucleotide -> Phosphate + Nicotinate D-ribonucleoside | cytosol | 3.1.3.5 | pdh:B9T62_01610 or lmf:LMOf2365_0148 or bck:BCO26_2186 | -
2,5-Dihydroxypyridine:Oxygen 5,6-Oxidoreductase | 2,5-Dihydroxypyridine + O2 -> N-Formyl maleamic acid + H+ | cytosol | 1.13.11.9 | has:Halsa_0295 | -

Genes: lmo:lmo1586, lmf:LMOf2365_0988, lmo:lmo1856, lmf:LMOf2365_1983, ble:BleG1_2142, lmn:LM5578_1176, smf:Smon_0517, mul:MUL_3692, lmf:LMOf2365_1507, lbw:C3V36_10360, pdh:B9T62_01610, lmf:LMOf2365_0148, bck:BCO26_2186, aaxa:NCTC10138_01451, lmf:LMOf2365_1106, lmf:LMOf2365_1416, lmf:LMOf2365_2048, lmf:LMOf2365_2050, saga:M5M_19155, acra:BSY15_422, has:Halsa_0295, lmf:LMOf2365_2544